GCA_025147485.1 (dienerlab/2026_strain_course): nitrate reduction IV (dissimilatory)
Organism: an organism or community that the file does not name
3 reactions and 1 gene.

reaction | equation | compartment | EC | gene rule | PMID
rxn03978_c0: ammonia:ferricytochrome-c oxidoreductase | 8 H+ + Nitrite + 6 Cytochrome c2+ → 2 H2O + NH3 + 6 Cytochrome c3+ | cytosol | 1.7.2.2 | CP102263_1_3379 | -
rxn13734_c0: Nitrite Reductase | 2 H+ [cytosol] + Nitrite [cytosol] + 3 methymenaquinol 7 [extracellular space] → 2 H2O [cytosol] + NH3 [cytosol] + 3 methylmenaquinone 7 [extracellular space] | several | 1.7.2.2 | CP102263_1_3379 | -
rxn13735_c0: Nitrite Reductase | 2 H+ [cytosol] + Nitrite [cytosol] + 3 mql7 [extracellular space] → 2 H2O [cytosol] + NH3 [cytosol] + 3 Menaquinone 7 [extracellular space] | several | 1.7.2.2 | CP102263_1_3379 | -